AGORA 1.03 Bacteroides ureolyticus DSM 20703: Pyruvate metabolism
Organism: Bacteroides ureolyticus DSM 20703
7 reactions and 8 genes.

reaction | equation | compartment | EC | gene rule | PMID
Acetyl-CoA:carbon-dioxide ligase (ADP-forming) | Acetyl-CoA + Carboxybiotin-carboxyl-carrier protein -> Holocarboxylase (biotin covalent bound to Lys residue of apoC) + Malonyl-CoA | cytosol | - | g.29563.CDS.779 and g.29563.CDS.1015 | -
acetate kinase | acetate + ATP <-> Acetyl phosphate + ADP | cytosol | 2.7.2.1, 2.7.2.15 | g.29563.CDS.1553 | -
phosphotransacetylase | Acetyl-CoA + phosphate <-> Acetyl phosphate + CoA | cytosol | 2.3.1.8 | g.29563.CDS.1235 | -
Hydroxyacylglutathione Hydrolase | H2O + (R)-S-lactoylglutathionate(1-) -> Reduced glutathione + H+ + (R)-lactate | cytosol | 3.1.2.6 | g.29563.CDS.735 | -
Lactaldehyde Dehydrogenase | H2O + (S)-lactaldehyde + NAD+ -> 2 H+ + (S)-lactate + NADH | cytosol | 1.2.1.22 | g.29563.CDS.1319 | -
Malic Enzyme (NADP) | (S)-malate(2-) + NADP+ -> CO2 + NADPH + pyruvate | cytosol | 1.1.1.40 | g.29563.CDS.1464 | -
Pyruvate-flavodoxin oxidoreductase (EC 1.2.7.-) | Acetyl-CoA + CO2 + Reduced ferredoxin <-> CoA + Oxidized ferredoxin + H+ + pyruvate | cytosol | - | g.29563.CDS.737 | -